KBase model GCF_000026345.1: Citric Acid Cycle
Organism: Escherichia coli IAI39
3 reactions and 10 genes.
The model file names no subsystems; reactions are grouped by the subsystem or pathway that their identifiers have in BiGG, VMH, KEGG or MetaCyc, so a group may be only a fragment of its pathway.

1. fumarate reductase (rxn08528_c0), EC 1.3.99.1
   Fumarate + 2-Demethylmenaquinol 8 ⇌ Succinate + 2-Demethylmenaquinone 8  (cytosol)
   Genes: (ECIAI39_0681 and ECIAI39_4621 and ECIAI39_4670) or (ECIAI39_4619 and ECIAI39_4618 and ECIAI39_0680 and ECIAI39_0679) or (ECIAI39_4620 and ECIAI39_4621 and ECIAI39_0681 and ECIAI39_0682 and ECIAI39_4670)

2. fumarate reductase (rxn08527_c0), EC 1.3.99.1
   Fumarate + Menaquinol 8 ⇌ Succinate + Menaquinone 8  (cytosol)
   Genes: (ECIAI39_0681 and ECIAI39_4621 and ECIAI39_4670) or (ECIAI39_4619 and ECIAI39_4618 and ECIAI39_0680 and ECIAI39_0679) or (ECIAI39_4620 and ECIAI39_4621 and ECIAI39_0681 and ECIAI39_0682 and ECIAI39_4670)

3. Malate dehydrogenase (menaquinone 8 as acceptor) (rxn08901_c0), EC 1.1.99.16
   L-Malate + Menaquinone 8 → Oxaloacetate + Menaquinol 8  (cytosol)
   Genes: ECIAI39_2347

Genes: ECIAI39_0681, ECIAI39_4621, ECIAI39_4670, ECIAI39_4619, ECIAI39_4618, ECIAI39_0680, ECIAI39_0679, ECIAI39_4620, ECIAI39_0682, ECIAI39_2347